One subsystem of AGORA2 Vibrio parahaemolyticus RIMD 2210633, a genome-scale metabolic model of Vibrio parahaemolyticus RIMD 2210633, version 2.01: 24 reactions and 39 genes.

1. aldehyde dehydrogenase (aminoacetaldehyde, nad[c]), EC 1.2.1.3
   Aminoacetaldehyde + H2O + NAD+ ⇌ Glycine + 2 H+ + NADH  (cytosol)
   Genes: g.421.peg.2419 or g.421.peg.962

2. 2-Oxogluterate synthase, EC 1.2.4.2, 1.8.1.4, 2.3.1.61
   CO2 + NADH + Succinyl-CoA → 2-Oxoglutarate + CoA + NAD+  (cytosol)
   Genes: 223926.1.peg.847 or 223926.1.peg.848

3. alcohol dehydrogenase (glycerol), EC 1.1.1.1
   D-Glyceraldehyde + H+ + NADH ⇌ Glycerol + NAD+  (cytosol)
   Genes: g.421.peg.2310 or g.421.peg.434 or g.421.peg.1524

4. Dihydroxyacetone phosphotransferase, EC 2.7.1.121
   glycerone + Phosphoenolpyruvate → Dihydroxyacetone phosphate + Pyruvate  (cytosol)
   Genes: g.421.peg.2470 or g.421.peg.2470 or g.421.peg.2470 or g.421.peg.2289 or g.421.peg.2470 or g.421.peg.2185

5. Methylglyoxal Synthase, EC 4.2.3.3
   Dihydroxyacetone phosphate → methylglyoxal + phosphate  (cytosol)
   Genes: g.421.peg.2690 or g.421.peg.2933 or g.421.peg.4233

6. Lactoylglutathione Lyase, EC 4.4.1.5
   Reduced glutathione + methylglyoxal → (R)-S-lactoylglutathionate(1-)  (cytosol)
   Genes: g.421.peg.3314 or g.421.peg.2627 or g.421.peg.2531 or g.421.peg.1477 or g.421.peg.1576

7. Hydroxyacylglutathione Hydrolase, EC 3.1.2.6
   H2O + (R)-S-lactoylglutathionate(1-) → Reduced glutathione + H+ + D-lactate  (cytosol)
   Genes: g.421.peg.1742

8. D-Lactate dehydrogenase irreversible, EC 1.1.2.4, 1.1.2.5
   2 Ferricytochrome c + D-lactate → 2 Ferrocytochrome C + 2 H+ + Pyruvate  (cytosol)
   Genes: g.421.peg.3983 or g.421.peg.2173

9. D-Lactate Dehydrogenase, EC 1.1.1.28
   D-lactate + NAD+ ⇌ H+ + NADH + Pyruvate  (cytosol)
   Genes: (g.421.peg.3983 or g.421.peg.2173) or (g.421.peg.3983 or g.421.peg.2173)

10. pyruvaldehyde NAD oxidoreductase
   H2O + methylglyoxal + NAD+ ⇌ 2 H+ + NADH + Pyruvate  (cytosol)
   Genes: g.421.peg.673

11. pyruvate formate lyase, EC 2.3.1.54
   CoA + Pyruvate → Acetyl-CoA + Formate  (cytosol)
   Genes: (g.421.peg.3447 or g.421.peg.4557 or g.421.peg.4015) or (g.421.peg.4281 or g.421.peg.3792)

12. acetaldehyde dehydrogenase (acetylating), EC 1.2.1.10
   Acetaldehyde + CoA + NAD+ ⇌ Acetyl-CoA + H+ + NADH  (cytosol)
   Genes: g.421.peg.1524

13. Acetyl-CoA:carbon-dioxide ligase (ADP-forming), EC 6.4.1.2
   Acetyl-CoA + Carboxybiotin-carboxyl-carrier protein → Holocarboxylase (biotin covalent bound to Lys residue of apoC) + Malonyl-CoA  (cytosol)
   Genes: (g.421.peg.3310 or g.421.peg.1116) and g.421.peg.1730

14. phosphotransacetylase, EC 2.3.1.8
   Acetyl-CoA + phosphate ⇌ Acetyl phosphate + CoA  (cytosol)
   Genes: g.421.peg.1544

15. acetate kinase, EC 2.7.2.1
   Acetate + ATP ⇌ Acetyl phosphate + ADP  (cytosol)
   Genes: g.421.peg.1403 or g.421.peg.2553

16. acylphosphatase (2), EC 3.6.1.7
   Acetyl phosphate + H2O → Acetate + H+ + phosphate  (cytosol)
   Genes: g.421.peg.716

17. D-lactate dehydrogenase, EC 1.1.2.4
   D-lactate + Ubiquinone-8 → Pyruvate + Ubiquinol-8  (cytosol)
   Genes: g.421.peg.3983 or g.421.peg.2173

18. S lactate acetaldehyde lyase formate forming
   L-lactate → Acetaldehyde + Formate  (cytosol)
   Genes: g.421.peg.1093

19. Lactaldehyde Dehydrogenase, EC 1.2.1.23
   H2O + (R)-lactaldehyde + NAD+ → 2 H+ + D-lactate + NADH  (cytosol)
   Genes: g.421.peg.673

20. L-Lactate dehydrogenase, irreversible
   2 Ferricytochrome c + L-lactate → 2 Ferrocytochrome C + 2 H+ + Pyruvate  (cytosol)
   Genes: g.421.peg.3449 or g.421.peg.2407

21. L-Lactate dehydrogenase (ubiquinone), EC 1.1.2.3
   L-lactate + Ubiquinone-8 → Pyruvate + Ubiquinol-8  (cytosol)
   Genes: g.421.peg.2407 or g.421.peg.3449

22. L-Lactate dehydrogenase (menaquinone), EC 1.1.2.3
   L-lactate + Menaquinone 8 → Menaquinol 8 + Pyruvate  (cytosol)
   Genes: g.421.peg.2407 or g.421.peg.3449

23. Malic Enzyme (NADP), EC 1.1.1.40
   L-malate + NADP+ → CO2 + NADPH + Pyruvate  (cytosol)
   Genes: g.421.peg.1776

24. phosphoenolpyruvate carboxylase, EC 4.1.1.31
   CO2 + H2O + Phosphoenolpyruvate → H+ + Oxaloacetate + phosphate  (cytosol)
   Genes: g.421.peg.1680

Genes: g.421.peg.2419, g.421.peg.962, g.421.peg.1524, g.421.peg.3310, g.421.peg.1116, g.421.peg.1730, g.421.peg.1403, g.421.peg.2553, g.421.peg.716, 223926.1.peg.847, 223926.1.peg.848, g.421.peg.2310, g.421.peg.434, g.421.peg.2470, g.421.peg.2289, g.421.peg.2185, g.421.peg.3983, g.421.peg.2173, g.421.peg.1742, g.421.peg.1093, g.421.peg.673, g.421.peg.3314, g.421.peg.2627, g.421.peg.2531, g.421.peg.1477, g.421.peg.1576, g.421.peg.3449, g.421.peg.2407, g.421.peg.1776, g.421.peg.2690, g.421.peg.2933, g.421.peg.4233, g.421.peg.3447, g.421.peg.4557, g.421.peg.4015, g.421.peg.4281, g.421.peg.3792, g.421.peg.1680, g.421.peg.1544

Subsystem: Pyruvate metabolism